AGORA2 Mycobacterium abscessus 3A 0930 R: genome-scale metabolic model of Mycobacterium abscessus 3A 0930 R (version 2.01)
AGORA2 reconstructs the metabolism of human-associated microbes: drafts from KBase/ModelSEED refined with the DEMETER pipeline (Heinken et al. 2023, PMID 36658342).

The model has 1335 reactions, 1180 metabolites and 1094 genes. Metabolites by compartment: cytoplasm 1052, extracellular 128.
Reactions are grouped by the subsystem they have in other AGORA2 strains.

Subsystems (reactions, genes):
- Fatty acid synthesis: 149, 94
- Glycerophospholipid metabolism: 144, 28
- Exchange/demand reaction: 143, 109
- Transport, extracellular: 135, 96
- Cell wall biosynthesis: 56, 22
- Nucleotide interconversion: 51, 35
- Valine, leucine, and isoleucine metabolism: 42, 78
- Vitamin B12 metabolism: 32, 25
- Folate metabolism: 24, 19
- Citric acid cycle: 23, 28
- Phenylalanine metabolism: 23, 28
- Arginine and proline metabolism: 23, 30
- Glycolysis/gluconeogenesis: 23, 39
- Respiration: 22, 44
- Ubiquinone and other terpenoid-quinone biosynthesis: 19, 12
- Glycine, serine, alanine, and threonine metabolism: 18, 28
- Peptide metabolism: 18, 6
- Pentose phosphate pathway: 18, 16
- Methionine and cysteine metabolism: 17, 22
- NAD metabolism: 16, 17
- Terpenoid backbone biosynthesis: 15, 9
- Purine catabolism: 13, 14
- Histidine metabolism: 13, 22
- Glyoxylate and dicarboxylate metabolism: 13, 16
- Purine synthesis: 12, 18
- Thiamine metabolism: 12, 20
- Vitamin B2 metabolism: 12, 9
- Lysine metabolism: 11, 12
- Pyruvate metabolism: 11, 24
- CoA synthesis: 11, 11
- Glutamate metabolism: 10, 17
- Tryptophan metabolism: 10, 26
- Aminosugar metabolism: 10, 11
- Heme synthesis: 10, 9
- Propanoate metabolism: 9, 49
- Fatty acid oxidation: 9, 30
- Alanine and aspartate metabolism: 9, 14
- Sulfur metabolism: 9, 23
- Pyrimidine synthesis: 9, 13
- Butanoate metabolism: 8, 35
- Vitamin B6 metabolism: 8, 13
- Tyrosine metabolism: 7, 14
- Biotin metabolism: 7, 5
- Nitrogen metabolism: 7, 5
- Pyrimidine catabolism: 7, 6
- Urea cycle: 6, 9
- Fructose and mannose metabolism: 6, 6
- Glutathione metabolism: 5, 9
- Beta-alanine metabolism: 5, 12
- Drug metabolism: 5, 3
- Galactose metabolism: 5, 8
- Unassigned: 5, 3
- Nucleotide salvage pathway: 4, 4
- Tetrahydrobiopterin metabolism: 4, 3
- Starch and sucrose metabolism: 4, 4
- Inositol phosphate metabolism: 4, 2
- Cholesterol metabolism: 3, 2
- Naphthalene degradation: 3, 3
- ROS detoxification: 3, 9
- Polycyclic aromatic hydrocarbon degradation: 2, 3
- Aminobenzoate degradation: 2, 3
- Pentose and glucuronate interconversions: 2, 3
- Oxidative phosphorylation: 2, 8
- Others: 2, 3
- Nucleotide sugar metabolism: 2, 2
- tRNA Charging: 2, 2
- Ascorbate and aldarate metabolism: 2, 1
- Benzoate degradation: 2, 3
- Carbon fixation pathways in prokaryotes: 1, 21
- Miscellaneous: 1, 7
- Selenoamino acid metabolism: 1, 2
- Biosynthesis of siderophore group nonribosomal peptides: 1, 1
- Squalene and cholesterol synthesis: 1, 1
- Lipopolysaccharide biosynthesis: 1, 1
- Reactions with no subsystem: 1, 0